PWY-8328 in an organism or community that the file does not name
Subsystem of BA (cumbof/muODE), a genome-scale metabolic model of an organism or community that the file does not name. It holds 3 reactions.

- ATP + CoA + Acetate → PPi + H+ + AMP + Acetyl-CoA in the cytosol. Acetate:CoA ligase (AMP-forming) (EC 6.2.1.1), no gene assigned. KEGG R00235; MetaNetX MNXR95413.
- ATP + Acetate → PPi + Acetyl adenylate in the cytosol. ATP:acetate adenylyltransferase (EC 6.2.1.1), no gene assigned. KEGG R00316; MetaNetX MNXR105307.
- CoA + Acetyl adenylate → H+ + AMP + Acetyl-CoA in the cytosol. acetyl adenylate:CoA acetyltransferase (EC 6.2.1.1), no gene assigned. KEGG R00236; MetaNetX MNXR105304.